Model Exported from COBRA Toolbox (hongzhonglu/yeast_GEM_multi_omics_analysis): genome-scale metabolic model of Saccharomyces cerevisiae S288C
File BY4741_Unstressed_1784042189_BY86.xml in the GitHub repository hongzhonglu/yeast_GEM_multi_omics_analysis.

The model has 2411 reactions, 2252 metabolites and 750 genes. Metabolites by compartment: cytoplasm 2252.

Subsystems (reactions, genes):
- Exchange reaction: 273, 0
- Transport [c, e]: 191, 84
- SLIME reaction: 188, 0
- Inositol phosphate metabolism: 121, 15
- Transport [c, m]: 112, 27
- Glycerophospholipid metabolism: 110, 20
- Transport [erm, lp]: 78, 0
- Purine metabolism: 73, 44
- Transport [c, erm]: 72, 3
- Pyrimidine metabolism: 51, 28
- Transport [c, n]: 49, 0
- Glycerolipid metabolism: 44, 16
- Transport [ce, erm]: 44, 0
- Transport [er, g]: 40, 0
- Transport [erm, vm]: 40, 0
- Transport [c, lp]: 34, 0
- Transport [c, v]: 33, 11
- Biosynthesis of unsaturated fatty acids: 31, 6
- Transport [c, ce]: 31, 8
- Transport [erm, mm]: 30, 0
- Transport [c, p]: 28, 2
- Transport [c, er]: 28, 4
- Glycine, serine and threonine metabolism: 27, 22
- Arginine and proline metabolism: 25, 14
- Glycolysis / gluconeogenesis: 25, 42
- tRNA metabolism: 24, 24
- Transport [erm, gm]: 24, 0
- Valine, leucine and isoleucine metabolism: 23, 12
- Cysteine and methionine metabolism: 22, 25
- Phenylalanine, tyrosine and tryptophan biosynthesis: 21, 14
- Terpenoid backbone biosynthesis: 21, 10
- Steroid biosynthesis: 20, 15
- Fatty acid ester pathway: 20, 21
- Complex alcohol metabolism: 16, 14
- Pentose phosphate pathway: 15, 20
- Citrate cycle (TCA cycle): 15, 21
- Thiamine metabolism: 14, 9
- Transport [c, mm]: 14, 0
- Sulfur metabolism: 13, 12
- Transport [c, g]: 13, 1
- Transport [c, vm]: 13, 0
- Histidine metabolism: 12, 9
- Riboflavin metabolism: 12, 13
- Oxidative phosphorylation: 12, 55
- Tryptophan metabolism: 11, 10
- Folate biosynthesis: 11, 10
- Porphyrin and chlorophyll metabolism: 11, 14
- Fatty acid biosynthesis: 11, 9
- Pyruvate metabolism: 10, 14
- One carbon pool by folate: 10, 5
- Tyrosine metabolism: 10, 7
- Dipeptidases: 10, 2
- Alternate carbon metabolism: 10, 4
- Pantothenate and coa biosynthesis: 9, 10
- Glyoxylate and dicarboxylate metabolism: 9, 5
- Glutathione metabolism: 9, 16
- Growth: 9, 0
- Alanine, aspartate and glutamate metabolism: 8, 9
- Arginine biosynthesis: 8, 7
- Fructose and mannose metabolism: 8, 8
- Sphingolipid metabolism: 8, 6
- Transport [erm, n]: 8, 0
- Transport [vm, gm]: 8, 0
- Transport [vm, ce]: 8, 0
- Starch and sucrose metabolism: 7, 19
- Lysine metabolism: 7, 10
- N-glycan biosynthesis: 7, 18
- Amino sugar and nucleotide sugar metabolism: 7, 8
- Sphingoglycolipid metabolism: 7, 3
- Fatty acid degradation: 6, 4
- Nicotinate and nicotinamide metabolism: 6, 12
- Transport [c, gm]: 6, 0
- Transport [m, mm]: 6, 3
- Methylglyoxal metabolism: 6, 6
- Phenylalanine metabolism: 5, 9
- Galactose metabolism: 5, 2
- Transport [p, m]: 5, 0
- Vitamin b6 metabolism: 4, 2
- Phosphatidylinositol signaling system: 4, 1
- Beta-alanine metabolism: 4, 3
- Nitrogen metabolism: 4, 1
- Transport [erm, er]: 4, 0
- Pentose and glucuronate interconversions: 4, 1
- Ubiquinone and other terpenoid-quinone biosynthesis: 3, 0
- Butanoate metabolism: 2, 3
- Cellular response to anaerobic conditions: 2, 1
- C5-branched dibasic acid metabolism: 2, 0
- Superoxide metabolism: 2, 2
- Ascorbate and aldarate metabolism: 2, 1
- Taurine and hypotaurine metabolism: 2, 0
- Biotin metabolism: 1, 0
- Propanoate metabolism: 1, 0
- Transport [m, v]: 1, 2
- Insect hormone biosynthesis: 1, 1

Biomass reaction biomass pseudoreaction: 55.3 ATP + 55.3 H2O + lipid + protein + carbohydrate + RNA + DNA + cofactor + ion => 55.3 ADP + biomass + 55.3 H+ + 55.3 phosphate